Glyoxylate and dicarboxylate metabolism in Yarrowia lipolytica
Subsystem of Genome-scale model of Yarrowia lipolytica W29 (yhong075-sketch/iyali26_gem), a genome-scale metabolic model of Yarrowia lipolytica. It holds 14 reactions and 17 genes.

1. catalase (R194), EC 1.11.1.6
   2 hydrogen peroxide → 2 H2O + oxygen  (cytoplasm)
   Genes: COBRAProtein227 or YALI1_E41251g or YALI1_F38629g

2. catalase (R195), EC 1.11.1.6
   2 hydrogen peroxide → oxygen + 2 H2O  (peroxisome)
   Genes: COBRAProtein227 or YALI1_E41251g or YALI1_F38629g

3. cis-aconitate(3-) to isocitrate (R216), EC 4.2.1.3, 4.2.1.-
   H2O + cis-aconitate ⇌ isocitrate  (mitochondria)
   Genes: YALI1_D11984g

4. glycine cleavage system (R357), EC 1.8.1.4, 2.1.2.10
   NAD + THF + L-glycine → NADH + CO2 + 5,10-methylenetetrahydrofolate + ammonium  (mitochondria)
   Genes: COBRAProtein387 and YALI1_F04082g and YALI1_D26360g and COBRAProtein385

5. isocitrate lyase (R490), EC 4.1.3.1, 4.1.3.30
   isocitrate → glyoxylate + succinate  (cytoplasm)
   Genes: COBRAProtein452 or COBRAProtein453

6. malate synthase (R536), EC 2.3.3.9
   H2O + acetyl-CoA + glyoxylate → CoA + (S)-malate  (cytoplasm)
   Genes: YALI1_D24249g or YALI1_E18927g

7. malate dehydrogenase, cytoplasmic (R534), EC 1.1.1.37
   NAD + (S)-malate ⇌ NADH + oxaloacetate  (cytoplasm)
   Genes: COBRAProtein481

8. malate dehydrogenase (R533), EC 1.1.1.37
   NAD + (S)-malate ⇌ NADH + oxaloacetate  (mitochondria)
   Genes: YALI1_D20676g or COBRAProtein481

9. citrate synthase (R236), EC 2.3.3.1, 2.3.3.16, 2.3.3.5
   H2O + acetyl-CoA + oxaloacetate → CoA + citrate  (mitochondria)
   Genes: COBRAProtein34 or COBRAProtein35

10. Glycolate:oxygen 2-oxidoreductase (R2172), EC 1.1.3.15
   oxygen + Glycolate + H+_p+1 → glyoxylate + hydrogen peroxide  (cytoplasm)
   Genes: COBRAProtein1028

11. Glycolate:oxygen 2-oxidoreductase (R2173), EC 1.1.3.15
   oxygen + Glycolate → glyoxylate + Hydrogen peroxide  (peroxisome)
   Genes: COBRAProtein1028

12. malate synthase (R537), EC 2.3.3.9
   acetyl-CoA + H2O + glyoxylate → CoA + (S)-malate  (peroxisome)
   Genes: YALI1_D24249g or YALI1_E18927g

13. malate dehydrogenase, peroxisomal (R535), EC 1.1.1.37
   NAD + (S)-malate ⇌ NADH + oxaloacetate  (peroxisome)
   Genes: YALI1_D20676g or COBRAProtein481

14. citrate synthase, peroxisomal (R237), EC 2.3.3.1, 2.3.3.16, 2.3.3.5
   acetyl-CoA + oxaloacetate + H2O → CoA + citrate  (peroxisome)
   Genes: COBRAProtein34 or COBRAProtein35